NT5023 (franciscozorrilla/melanie_screen_GEMs): Carbohydrates and related molecules
Organism: an organism or community that the file does not name
4 reactions and 4 genes.
The model file names no subsystems; reactions are grouped by the subsystem or pathway that their identifiers have in BiGG, VMH, KEGG or MetaCyc, so a group may be only a fragment of its pathway.

reaction | equation | compartment | EC | gene rule | PMID
ARABRr: Arabinose reductase | L-Arabinose + H+ + Nicotinamide adenine dinucleotide phosphate - reduced <-> Nicotinamide adenine dinucleotide phosphate + L Arabinitol | cytosol | 1.1.1.2, 1.1.1.21 | LR134354_1_820 | -
LAAF: Alpha N arabinofuranosidase | 3 H2O + Alpha L Arabinan -> 3 L-Arabinose | extracellular space | - | LR134354_1_2051 | -
MLTG6: Maltodextrin glucosidase  dextrin | 2 H2O + Dextrin -> 2 D-Glucose | cytosol | - | LR134354_1_2516 | -
S6PG: Salicin 6 phosphate glucohydrolase | H2O + Salicin 6-phosphate -> D-Glucose 6-phosphate + 2 Hydroxymethyl phenol | cytosol | 3.2.1.86 | LR134354_1_1967 | -